L-leucine degradation V (oxidative Stickland reaction) in an organism or community that the file does not name
Subsystem of BU (cumbof/muODE), a genome-scale metabolic model of an organism or community that the file does not name. It holds 3 reactions and 1 gene.

reaction | equation | compartment | EC | gene rule | PMID
L-Leucine:2-oxoglutarate aminotransferase | 2-Oxoglutarate + L-Leucine <=> L-Glutamate + 4MOP | cytosol | 2.6.1.42 | CP102263_1_272 | -
L-Valine:2-oxoglutarate aminotransferase | 2-Oxoglutarate + L-Valine <=> L-Glutamate + 3-Methyl-2-oxobutanoate | cytosol | 2.6.1.42 | CP102263_1_272 | -
L-Isoleucine:2-oxoglutarate aminotransferase | 2-Oxoglutarate + L-Isoleucine <=> L-Glutamate + 3MOP | cytosol | 2.6.1.42 | CP102263_1_272 | -